# De Novo Triacylglycerol Biosynthesis TG(20:1(11Z)/20:1(11Z)/20:2(11Z,14Z)) (SMP0091610, PW092631)

Organism: Rattus norvegicus
Category: Metabolite Pathway / Metabolic

## Summary
A triglyceride (TG, triacylglycerol, TAG, or triacylglyceride) is an ester derived from glycerol and three fatty acids. Triglycerides are the main constituents of body fat in humans and other animals, as well as vegetable fat. They are also present in the blood to enable the bidirectional transference of adipose fat and blood glucose from the liver, and are a major component of human skin oils (Wikipedia). De novo biosynthesis of triglycerides is also known as the phosphatidic acid pathway, and it is mainly associated with the liver and adipose tissue. All membrane-localized enzymes are coloured dark green in the image. First, dihydroxyacetone phosphate (or glycerone phosphate) from glycolysis is used by the cytosolic enzyme glycerol-3-phosphate dehydrogenase [NAD(+)] to synthesize sn-glycerol 3-phosphate. Second, the mitochondrial outer membrane enzyme glycerol-3-phosphate acyltransferase esterifies an acyl-group to the sn-1 position of sn-glycerol 3-phosphate to form 1-acyl-sn-glycerol 3-phosphate (lysophosphatidic acid or LPA). The next three steps are localized to the endoplasmic reticulum membrane. The enzyme 1-acyl-sn-glycerol-3-phosphate acyltransferase converts LPA into phosphatidic acid (1,2-diacyl-sn-glycerol 3-phosphate) by esterifying an acyl-group to the sn-2 position of the glycerol backbone. Next, magnesium-dependent phosphatidate phosphatase catalyzes the conversion of phosphatidic acid into diacylglycerol. Last, the enzyme diacylglycerol O-acyltransferase synthesizes triacylglycerol from diacylglycerol and a fatty acyl-CoA.

## Reactions
1. NADH + Dihydroxyacetone phosphate + Hydrogen Ion => NAD + Glycerol 3-phosphate; enzyme: Glycerol-3-phosphate dehydrogenase [NAD(+)], cytoplasmic (Gpd1l)
2. Gondoyl-CoA + Glycerol 3-phosphate => Coenzyme A + LPA(20:1(11Z)/0:0); enzyme: Glycerol-3-phosphate acyltransferase 2, mitochondrial (Gpat2)
3. Transport: LPA(20:1(11Z)/0:0) [Mitochondrial Outer Membrane] => LPA(20:1(11Z)/0:0) [Endoplasmic Reticulum Membrane]
4. Gondoyl-CoA + LPA(20:1(11Z)/0:0) => Coenzyme A + PA(20:1(11Z)/20:1(11Z)); enzyme: 1-acylglycerol-3-phosphate O-acyltransferase 1
5. Water + PA(20:1(11Z)/20:1(11Z)) => Phosphate + DG(20:1(11Z)/20:1(11Z)/0:0); enzyme: Lipin 2
6. Eicosadienoyl-CoA + DG(20:1(11Z)/20:1(11Z)/0:0) => Coenzyme A + TG(20:1(11Z)/20:1(11Z)/20:2(11Z,14Z)); enzyme: Diacylglycerol O-acyltransferase (Dgat1)

## Linked pathways
Glycolysis via Dihydroxyacetone phosphate

## Proteins
Glycerol-3-phosphate dehydrogenase [NAD(+)] (Gpd1l, D3ZAP9); Glycerol-3-phosphate acyltransferase 2, mitochondrial (Gpat2, D3ZI76); 1-acylglycerol-3-phosphate O-acyltransferase 1; Lipin 2; Diacylglycerol O-acyltransferase 1 (Dgat1, Q9ERM3)

## Metabolites
Coenzyme A; DG(20:1(11Z)/20:1(11Z)/0:0); Dihydroxyacetone phosphate; Eicosadienoyl-CoA; Glycerol 3-phosphate; Gondoyl-CoA; Hydrogen Ion; LPA(20:1(11Z)/0:0); NAD; NADH; PA(20:1(11Z)/20:1(11Z)); Phosphate; TG(20:1(11Z)/20:1(11Z)/20:2(11Z,14Z)); Water

## References
PMID 15057822, PMID 22673903